# Cardiolipin Biosynthesis CL(i-12:0/i-18:0/a-15:0/a-17:0)[rac] (SMP0461843, PW480612)

Organism: Homo sapiens
Category: Metabolite Pathway / Metabolic

## Summary
Cardiolipin (CL) is an important component of the inner mitochondrial membrane where it constitutes about 20% of the total lipid composition. It is essential for the optimal function of numerous enzymes that are involved in mitochondrial energy metabolism (Wikipedia). Cardiolipin biosynthesis occurs mainly in the mitochondria, but there also exists an alternative synthesis route for CDP-diacylglycerol that takes place in the endoplasmic reticulum. This second route may supplement this pathway. All membrane-localized enzymes are coloured dark green in the image. First, dihydroxyacetone phosphate (or glycerone phosphate) from glycolysis is used by the cytosolic enzyme glycerol-3-phosphate dehydrogenase [NAD(+)] to synthesize sn-glycerol 3-phosphate. Second, the mitochondrial outer membrane enzyme glycerol-3-phosphate acyltransferase esterifies an acyl-group to the sn-1 position of sn-glycerol 3-phosphate to form 1-acyl-sn-glycerol 3-phosphate (lysophosphatidic acid or LPA). Third, the enzyme 1-acyl-sn-glycerol-3-phosphate acyltransferase converts LPA into phosphatidic acid (PA or 1,2-diacyl-sn-glycerol 3-phosphate) by esterifying an acyl-group to the sn-2 position of the glycerol backbone. PA is then transferred to the inner mitochondrial membrane to continue cardiolipin synthesis. Fourth, magnesium-dependent phosphatidate cytidylyltransferase catalyzes the conversion of PA into CDP-diacylglycerol. Fifth, CDP-diacylglycerol--glycerol-3-phosphate 3-phosphatidyltransferase synthesizes phosphatidylglycerophosphate (PGP). Sixth, phosphatidylglycerophosphatase and protein-tyrosine phosphatase dephosphorylates PGP to form phosphatidylglycerol (PG). Last, cardiolipin synthase catalyzes the synthesis of cardiolipin by transferring a phosphatidyl group from a second CDP-diacylglycerol to PG. It requires a divalent metal cation cofactor.

## Reactions among these elements
1. Dihydroxyacetone phosphate + NADH => Glycerol 3-phosphate + NAD; enzyme: Glycerol-3-phosphate dehydrogenase [NAD(+)], cytoplasmic (GPD1)
2. Isododecanoyl-CoA + Glycerol 3-phosphate => Coenzyme A + LysoPA(i-12:0/0:0); enzyme: Glycerol-3-phosphate acyltransferase (GPAM)
3. LysoPA(i-12:0/0:0) + Isooctadecanoyl-CoA => PA(i-12:0/i-18:0) + Coenzyme A; enzyme: 1-Acyl-sn-glycerol-3-phosphate acyltransferase epsilon (AGPAT5)
4. Cytidine triphosphate + PA(i-12:0/i-18:0) => Pyrophosphate + CDP-DG(i-12:0/i-18:0); enzyme: Phosphatidate cytidylyltransferase 2 (CDS2)
5. CDP-DG(i-12:0/i-18:0) + Glycerol 3-phosphate => PGP(i-12:0/i-18:0) + Cytidine monophosphate; enzyme: CDP-diacylglycerol--glycerol-3-phosphate 3-phosphatidyltransferase, mitochondrial (PGS1)

## Proteins
Glycerol-3-phosphate dehydrogenase [NAD(+)], cytoplasmic (GPD1, P21695); 1-Acyl-sn-glycerol-3-phosphate acyltransferase epsilon (AGPAT5, Q9NUQ2); Phosphatidate cytidylyltransferase 2 (CDS2, O95674); CDP-diacylglycerol--glycerol-3-phosphate 3-phosphatidyltransferase, mitochondrial (PGS1, Q32NB8); Phosphatidylglycerophosphatase and protein-tyrosine phosphatase 1 (PTPMT1, Q8WUK0); Cardiolipin synthase (CRLS1, Q9UJA2); Glycerol-3-phosphate acyltransferase

## Genes in the diagram
GPAM

## Metabolites
CDP-DG(a-15:0/a-17:0); CDP-DG(i-12:0/i-18:0); Coenzyme A; Cytidine monophosphate; Cytidine triphosphate; Dihydroxyacetone phosphate; Glycerol 3-phosphate; Hydrogen Ion; Isododecanoyl-CoA; Isooctadecanoyl-CoA; LysoPA(i-12:0/0:0); NAD; NADH; PA(i-12:0/i-18:0); PG(16:0/16:0); PGP(i-12:0/i-18:0); Phosphate; Pyrophosphate; Water

## References
PMID 16678169, PMID 21173190, PMID 22409430, PMID 16460752, PMID 24549054, PMID 7772607, PMID 14702039, PMID 17974005